coreModel_gimme (diCenzo-GC/Tn-Core): Pyrimidine metabolism
Organism: an organism or community that the file does not name
26 reactions and 18 genes.
The model file names no subsystems; reactions are grouped by the subsystem or pathway that their identifiers have in BiGG, VMH, KEGG or MetaCyc, so a group may be only a fragment of its pathway.

1. ATP:nucleoside-diphosphate phosphatransferase, EC 2.7.4.6
   ATP + UDP <-> ADP + UTP  (cytosol)
   Genes: smc00595
   Note: PROTEIN_ASSOCIATION:ndk;KEGG_RID:R00156;PROTEIN_CLASS:2.7.4.6

2. UTP:ammonia ligase(ADP-forming), EC 6.3.4.2
   ATP + NH3 + UTP <-> 2 H+ + ADP + Phosphate + CTP  (cytosol)
   Genes: smc01025
   Note: PROTEIN_ASSOCIATION:pyrG;KEGG_RID:R00571;PROTEIN_CLASS:6.3.4.2

3. ATP:nucleoside-diphosphate phosphatransferase, EC 2.7.4.6
   ATP + CDP <-> ADP + CTP  (cytosol)
   Genes: smc00595
   Note: PROTEIN_ASSOCIATION:ndk;KEGG_RID:R00570;PROTEIN_CLASS:2.7.4.6

4. CTP aminohydrolase, EC 3.5.4.13
   H+ + H2O + CTP -> NH3 + UTP  (cytosol)
   Genes: smc02218
   Note: PROTEIN_ASSOCIATION:smc02218;KEGG_RID:R00568;PROTEIN_CLASS:3.5.4.13

5. UTP:ammonia ligase(ADP-forming), EC 6.3.4.2
   ATP + H2O + L-Glutamine + UTP -> 2 H+ + ADP + Phosphate + L-Glutamate + CTP  (cytosol)
   Genes: smc01025
   Note: PROTEIN_ASSOCIATION:pyrG;KEGG_RID:R00573;PROTEIN_CLASS:6.3.4.2

6. ATP:CMP phosphotransferase, EC 2.7.4.14, 2.7.4.25
   ATP + dCMP <-> ADP + dCDP  (cytosol)
   Genes: smc00334
   Note: PROTEIN_ASSOCIATION:cmk;KEGG_RID:R01665;PROTEIN_CLASS:2.7.4.14

7. ATP:nucleoside-diphosphate phosphatransferase, EC 2.7.4.6
   ATP + dCDP <-> ADP + dCTP  (cytosol)
   Genes: smc00595
   Note: PROTEIN_ASSOCIATION:ndk;KEGG_RID:R02326;PROTEIN_CLASS:2.7.4.6

8. dCTP aminohydrolase, EC 3.5.4.13
   H+ + H2O + dCTP <-> NH3 + dUTP  (cytosol)
   Genes: smc02218
   Note: PROTEIN_ASSOCIATION:smc02218;KEGG_RID:R02325;PROTEIN_CLASS:3.5.4.13

9. ATP:nucleoside-diphosphate phosphatransferase, EC 2.7.4.6
   ATP + dUDP <-> ADP + dUTP  (cytosol)
   Genes: smc00595
   Note: PROTEIN_ASSOCIATION:ndk;KEGG_RID:R02331;PROTEIN_CLASS:2.7.4.6

10. (S)-Dihydroorotate:oxygen oxidoreductase, EC 1.3.3.1, 1.3.98.1
   O2 + S-Dihydroorotate -> H2O2 + Orotate  (cytosol)
   Genes: smc02245
   Note: PROTEIN_ASSOCIATION:pyrD;KEGG_RID:R01867;PROTEIN_CLASS:1.3.99.11

11. Orotidine-5'-phosphate:pyrophosphate phosphoribosyltransferase, EC 2.4.2.10
   PRPP + Orotate -> PPi + Orotidylic acid  (cytosol)
   Genes: smc02165
   Note: PROTEIN_ASSOCIATION:pyrE;KEGG_RID:R01870;PROTEIN_CLASS:2.4.2.10

12. Orotidine-5'-phosphate carboxy-lyase, EC 4.1.1.23
   H+ + Orotidylic acid -> CO2 + UMP  (cytosol)
   Genes: smc00412
   Note: PROTEIN_ASSOCIATION:pyrF;KEGG_RID:R00965;PROTEIN_CLASS:4.1.1.23

13. ATP:nucleoside-phosphate phosphotransferase, EC 2.7.4.14, 2.7.4.22, 2.7.4.4
   ATP + UMP <-> ADP + UDP  (cytosol)
   Genes: smc02099
   Note: PROTEIN_ASSOCIATION:pyrH;KEGG_RID:R00158;PROTEIN_CLASS:2.7.4.14

14. ATP:CMP phosphotransferase, EC 2.7.4.14, 2.7.4.25
   ATP + CMP <-> ADP + CDP  (cytosol)
   Genes: smc00334
   Note: PROTEIN_ASSOCIATION:cmk;KEGG_RID:R00512;PROTEIN_CLASS:2.7.4.14

15. Ribonucleotide reductase: CDP, EC 1.17.4.1
   trdrd + CDP -> H2O + trdox + dCDP  (cytosol)
   Genes: smc01237
   Note: PROTEIN_ASSOCIATION:nrdJ;PROTEIN_CLASS:1.17.4.1

16. TRDR, EC 1.6.4.5, 1.8.1.9
   H+ + trdox + NADPH <-> trdrd + NADP  (cytosol)
   Genes: smc01224
   Note: PROTEIN_ASSOCIATION:(trxB or sma1890 or smc01159);KEGG_RID:R02016;PROTEIN_CLASS:1.8.1.9

17. Ribonucleotide reductase: UDP, EC 1.17.4.1
   trdrd + UDP -> H2O + trdox + dUDP  (cytosol)
   Genes: smc01237
   Note: PROTEIN_ASSOCIATION:nrdJ;PROTEIN_CLASS:1.17.4.1

18. ATP:dTMP phosphotransferase, EC 2.7.4.4, 2.7.4.9
   ATP + dUMP <-> ADP + dUDP  (cytosol)
   Genes: smc02099
   Note: PROTEIN_ASSOCIATION:pyrH;KEGG_RID:R02098;PROTEIN_CLASS:2.7.4.9

19. 5,10-Methylenetetrahydrofolate:dUMP C-methyltransferase, EC 2.1.1.45
   dUMP + 5-10-Methylenetetrahydrofolate -> dTMP + Dihydrofolate  (cytosol)
   Genes: smc01444
   Note: PROTEIN_ASSOCIATION:thyA;KEGG_RID:R02101;PROTEIN_CLASS:2.1.1.45

20. ATP:dTMP phosphotransferase, EC 2.7.4.12, 2.7.4.13, 2.7.4.9
   ATP + dTMP <-> ADP + dTDP  (cytosol)
   Genes: smc01189
   Note: PROTEIN_ASSOCIATION:tmk;KEGG_RID:R02094;PROTEIN_CLASS:2.7.4.9

21. ATP:nucleoside-diphosphate phosphatransferase, EC 2.7.4.6
   ATP + dTDP <-> ADP + TTP  (cytosol)
   Genes: smc00595
   Note: PROTEIN_ASSOCIATION:ndk;KEGG_RID:R02093;PROTEIN_CLASS:2.7.4.6

22. (S)-Dihydroorotate amidohydrolase, EC 3.5.2.3
   H2O + S-Dihydroorotate <-> H+ + N-Carbamoyl-L-aspartate  (cytosol)
   Genes: smc01361 or smc02166
   Note: PROTEIN_ASSOCIATION:(smc01361 or pyrC);KEGG_RID:R01993;PROTEIN_CLASS:3.5.2.3

23. Carbon-dioxide:L-glutamine amido-ligase (ADP-forming,, EC 6.3.5.5
   2 ATP + H2O + H2CO3 + L-Glutamine -> H+ + 2 ADP + Phosphate + L-Glutamate + Carbamoylphosphate  (cytosol)
   Genes: smc01569 and (smc01215)
   Note: PROTEIN_ASSOCIATION:(carA and (smb21227 or carB));KEGG_RID:R00575;PROTEIN_CLASS:6.3.5.5

24. Carbamoyl-phosphate:L-aspartate carbamoyltransferase, EC 2.1.3.2
   L-Aspartate + Carbamoylphosphate -> 2 H+ + Phosphate + N-Carbamoyl-L-aspartate  (cytosol)
   Genes: smc01360
   Note: PROTEIN_ASSOCIATION:pyrB;KEGG_RID:R01397;PROTEIN_CLASS:2.1.3.2

25. ITP:cytidine 5'-phosphotransferase, EC 2.7.1.48
   Cytidine + ITP <-> CMP + IDP  (cytosol)
   Genes: smc00334
   Note: PROTEIN_ASSOCIATION:cmk;KEGG_RID:R00962;PROTEIN_CLASS:2.7.1.48

26. deoxyuridine:orthophosphate 2-deoxy-D-ribosyltransferase, EC 2.4.2.1, 2.4.2.23, 2.4.2.3
   H+ + Phosphate + Deoxyuridine <-> deoxyribose-1-phosphate + Uracil  (cytosol)
   Genes: smc00850
   Note: PROTEIN_ASSOCIATION:(smc00850 or deoD);KEGG_RID:R02484;PROTEIN_CLASS:2.4.2.4

Genes: smc00595, smc01360, smc00412, smc00334, smc01025, smc02245, smc01189, smc01444, smc01361, smc02166, smc02218, smc01569, smc01215, smc02099, smc01224, smc02165, smc00850, smc01237